One subsystem of Listeria_monocytogenes_EGD-e_SEED_model (yw595/SEED), a genome-scale metabolic model of Listeria monocytogenes EGD: 25 reactions and 16 genes.

1. P1,P4-Bis(5'-nucleosyl)-tetraphosphate nucleotidohydrolase, EC 3.6.1.17
   H2O + UppppU => UTP + UMP  (cytosol)
   Genes: peg.2207

2. UTP:ammonia ligase(ADP-forming), EC 6.3.4.2
   ATP + NH3 + UTP <=> ADP + Phosphate + CTP + 2 H+  (cytosol)
   Genes: peg.2549

3. ATP:nucleoside-diphosphate phosphatransferase, EC 2.7.4.6
   ATP + CDP <=> ADP + CTP  (cytosol)
   Genes: peg.1920

4. UTP:ammonia ligase(ADP-forming), EC 6.3.4.2
   H2O + ATP + L-Glutamine + UTP => ADP + Phosphate + L-Glutamate + CTP + 2 H+  (cytosol)
   Genes: peg.2549

5. ATP:nucleoside-diphosphate phosphatransferase, EC 2.7.4.6
   ATP + UDP <=> ADP + UTP  (cytosol)
   Genes: peg.1920

6. Uridine 5'-monophosphate phosphohydrolase, EC 3.1.3.5
   H2O + UMP => Phosphate + H+ + Uridine  (cytosol)
   Genes: peg.2910

7. ATP:CMP phosphotransferase, EC 2.7.4.14, 2.7.4.25
   ATP + CMP <=> ADP + CDP  (cytosol)
   Genes: peg.1930

8. ATP:nucleoside-diphosphate phosphatransferase, EC 2.7.4.6
   ATP + IDP <=> ADP + ITP  (cytosol)
   Genes: peg.1920

9. 2'-Deoxycytidine 5'-monophosphate phosphohydrolase, EC 3.1.3.5
   H2O + dCMP => Phosphate + H+ + Deoxycytidine  (cytosol)
   Genes: peg.2910

10. Deoxycytidine aminohydrolase, EC 3.5.4.5
   H2O + H+ + Deoxycytidine => NH3 + Deoxyuridine  (cytosol)
   Genes: peg.1455

11. ATP:deoxyuridine 5'-phosphotransferase, EC 2.7.1.21
   ATP + Deoxyuridine <=> ADP + dUMP  (cytosol)
   Genes: peg.2534

12. 5,10-Methylenetetrahydrofolate:dUMP C-methyltransferase, EC 2.1.1.45
   5-10-Methylenetetrahydrofolate + dUMP => dTMP + Dihydrofolate  (cytosol)
   Genes: peg.1866

13. ATP:dTMP phosphotransferase, EC 2.7.4.9
   ATP + dTMP <=> ADP + dTDP  (cytosol)
   Genes: peg.2682

14. ATP:nucleoside-diphosphate phosphatransferase, EC 2.7.4.6
   ATP + dTDP <=> ADP + TTP  (cytosol)
   Genes: peg.1920

15. ATP:thymidine 5'-phosphotransferase, EC 2.7.1.21
   ATP + Thymidine <=> ADP + dTMP  (cytosol)
   Genes: peg.2534

16. Thymidylate 5'-phosphohydrolase, EC 3.1.3.5
   H2O + dTMP => Phosphate + H+ + Thymidine  (cytosol)
   Genes: peg.2910

17. deoxyuridine:orthophosphate 2-deoxy-D-ribosyltransferase, EC 2.4.2.1
   Phosphate + H+ + Deoxyuridine <=> Uracil + deoxyribose-1-phosphate  (cytosol)
   Genes: (peg.1848) or (peg.1944) or (peg.1984)

18. UMP:pyrophosphate phosphoribosyltransferase, EC 2.4.2.9
   Uracil + PRPP => PPi + UMP  (cytosol)
   Genes: peg.1832

19. TRDR, EC 1.8.1.9
   NADPH + H+ + trdox <=> NADP + trdrd  (cytosol)
   Genes: (peg.1952) or (peg.2380) or (peg.2468)

20. ATP:CMP phosphotransferase, EC 2.7.4.14, 2.7.4.25
   ATP + dCMP <=> ADP + dCDP  (cytosol)
   Genes: peg.1930

21. ATP:nucleoside-diphosphate phosphatransferase, EC 2.7.4.6
   ATP + dCDP <=> ADP + dCTP  (cytosol)
   Genes: peg.1920

22. ATP:nucleoside-diphosphate phosphatransferase, EC 2.7.4.6
   ATP + dUDP <=> ADP + dUTP  (cytosol)
   Genes: peg.1920

23. Cytidine-5'-monophosphate phosphohydrolase, EC 3.1.3.5
   H2O + CMP => Phosphate + H+ + Cytidine  (cytosol)
   Genes: peg.2910

24. Cytidine:orthophosphate alpha-D-ribosyltransferase, EC 2.4.2.2
   Phosphate + H+ + Cytidine <=> Cytosine + Ribose 1-phosphate  (cytosol)
   Genes: peg.1984

25. Cytidine aminohydrolase, EC 3.5.4.5
   H2O + H+ + Cytidine => NH3 + Uridine  (cytosol)
   Genes: peg.1455

Genes: peg.1984, peg.2910, peg.2682, peg.2207, peg.1930, peg.1920, peg.1866, peg.2534, peg.1455, peg.1952, peg.2380, peg.2468, peg.2549, peg.1832, peg.1848, peg.1944

Subsystem: pyrimidine conversions